A KEGG organism pathway
Organism: Cotesia typhae (Eukaryotes > Animals > Insects > Hymenoptera)
Derived from the reference map by orthology, which does not show that the pathway is active here.
Only part of this genome's gene assignments is listed here.

## Reaction sequence 1
1. Acetyl-[acyl-carrier protein] + Malonyl-[acyl-carrier protein] => Acetoacetyl-[acp]. Acetyl-[acyl-carrier protein] + Malonyl-[acyl-carrier protein] <=> Acetoacetyl-[acp] + CO2 + Acyl-carrier protein (R04355, EC 2.3.1.179, 2.3.1.85). Catalysed by fatty acid synthase, animal type: 141526445, Fasn1 (141535506); 3-oxoacyl-[acyl-carrier-protein] synthase II: 141524348.
2. Acetoacetyl-[acp] => (3R)-3-Hydroxybutanoyl-[acyl-carrier protein]. (3R)-3-Hydroxybutanoyl-[acyl-carrier protein] + NADP+ <=> Acetoacetyl-[acp] + NADPH + H+ (R04533, EC 2.3.1.85). Catalysed by fatty acid synthase, animal type: 141526445, Fasn1.
3. (3R)-3-Hydroxybutanoyl-[acyl-carrier protein] => But-2-enoyl-[acyl-carrier protein]. (3R)-3-Hydroxybutanoyl-[acyl-carrier protein] <=> But-2-enoyl-[acyl-carrier protein] + H2O (R04428, EC 2.3.1.85). Catalysed by fatty acid synthase, animal type: 141526445, Fasn1.
4. But-2-enoyl-[acyl-carrier protein] => Butyryl-[acp]. Butyryl-[acp] + NADP+ <=> But-2-enoyl-[acyl-carrier protein] + NADPH + H+ (R04430, EC 2.3.1.85, 1.3.1.-). Catalysed by fatty acid synthase, animal type: 141526445, Fasn1; mitochondrial enoyl-[acyl-carrier protein] reductase / trans-2-enoyl-CoA reductase: 141532852.
5. Butyryl-[acp] + Malonyl-[acyl-carrier protein] => 3-Oxohexanoyl-[acp]. Butyryl-[acp] + Malonyl-[acyl-carrier protein] <=> 3-Oxohexanoyl-[acp] + CO2 + Acyl-carrier protein (R04952, EC 2.3.1.179, 2.3.1.85). Catalysed by fatty acid synthase, animal type: 141526445, Fasn1; 3-oxoacyl-[acyl-carrier-protein] synthase II: 141524348.
6. 3-Oxohexanoyl-[acp] => (3R)-3-Hydroxyhexanoyl-[acyl-carrier protein]. (3R)-3-Hydroxyhexanoyl-[acyl-carrier protein] + NADP+ <=> 3-Oxohexanoyl-[acp] + NADPH + H+ (R04953, EC 2.3.1.85). Catalysed by fatty acid synthase, animal type: 141526445, Fasn1.
7. (3R)-3-Hydroxyhexanoyl-[acyl-carrier protein] => trans-Hex-2-enoyl-[acp]. (3R)-3-Hydroxyhexanoyl-[acyl-carrier protein] <=> trans-Hex-2-enoyl-[acp] + H2O (R04954, EC 2.3.1.85). Catalysed by fatty acid synthase, animal type: 141526445, Fasn1.
8. trans-Hex-2-enoyl-[acp] => Hexanoyl-[acp]. Hexanoyl-[acp] + NADP+ <=> trans-Hex-2-enoyl-[acp] + NADPH + H+ (R04956, EC 2.3.1.85, 1.3.1.-). Catalysed by fatty acid synthase, animal type: 141526445, Fasn1; mitochondrial enoyl-[acyl-carrier protein] reductase / trans-2-enoyl-CoA reductase: 141532852.
9. Hexanoyl-[acp] + Malonyl-[acyl-carrier protein] => 3-Oxooctanoyl-[acp]. Hexanoyl-[acp] + Malonyl-[acyl-carrier protein] <=> 3-Oxooctanoyl-[acp] + CO2 + Acyl-carrier protein (R04957, EC 2.3.1.179, 2.3.1.85). Catalysed by fatty acid synthase, animal type: 141526445, Fasn1; 3-oxoacyl-[acyl-carrier-protein] synthase II: 141524348.
10. 3-Oxooctanoyl-[acp] => (3R)-3-Hydroxyoctanoyl-[acyl-carrier protein]. (3R)-3-Hydroxyoctanoyl-[acyl-carrier protein] + NADP+ <=> 3-Oxooctanoyl-[acp] + NADPH + H+ (R04536, EC 2.3.1.85). Catalysed by fatty acid synthase, animal type: 141526445, Fasn1.
11. (3R)-3-Hydroxyoctanoyl-[acyl-carrier protein] => trans-Oct-2-enoyl-[acp]. (3R)-3-Hydroxyoctanoyl-[acyl-carrier protein] <=> trans-Oct-2-enoyl-[acp] + H2O (R04537, EC 2.3.1.85). Catalysed by fatty acid synthase, animal type: 141526445, Fasn1.
12. trans-Oct-2-enoyl-[acp] => Octanoyl-[acp]. Octanoyl-[acp] + NADP+ <=> trans-Oct-2-enoyl-[acp] + NADPH + H+ (R04959, EC 2.3.1.85, 1.3.1.-). Catalysed by fatty acid synthase, animal type: 141526445, Fasn1; mitochondrial enoyl-[acyl-carrier protein] reductase / trans-2-enoyl-CoA reductase: 141532852.
13. Octanoyl-[acp] + Malonyl-[acyl-carrier protein] => 3-Oxodecanoyl-[acp]. Octanoyl-[acp] + Malonyl-[acyl-carrier protein] <=> 3-Oxodecanoyl-[acp] + CO2 + Acyl-carrier protein (R04960, EC 2.3.1.179, 2.3.1.85). Catalysed by fatty acid synthase, animal type: 141526445, Fasn1; 3-oxoacyl-[acyl-carrier-protein] synthase II: 141524348.
14. 3-Oxodecanoyl-[acp] => (3R)-3-Hydroxydecanoyl-[acyl-carrier protein]. (3R)-3-Hydroxydecanoyl-[acyl-carrier protein] + NADP+ <=> 3-Oxodecanoyl-[acp] + NADPH (R04534, EC 2.3.1.85). Catalysed by fatty acid synthase, animal type: 141526445, Fasn1.
15. (3R)-3-Hydroxydecanoyl-[acyl-carrier protein] => trans-Dec-2-enoyl-[acp]. (3R)-3-Hydroxydecanoyl-[acyl-carrier protein] <=> trans-Dec-2-enoyl-[acp] + H2O (R04535, EC 2.3.1.85). Catalysed by fatty acid synthase, animal type: 141526445, Fasn1.
16. trans-Dec-2-enoyl-[acp] => Decanoyl-[acp]. Decanoyl-[acp] + NADP+ <=> trans-Dec-2-enoyl-[acp] + NADPH + H+ (R04962, EC 2.3.1.85, 1.3.1.-). Catalysed by fatty acid synthase, animal type: 141526445, Fasn1; mitochondrial enoyl-[acyl-carrier protein] reductase / trans-2-enoyl-CoA reductase: 141532852.
17. Decanoyl-[acp] + Malonyl-[acyl-carrier protein] => 3-Oxododecanoyl-[acp]. Decanoyl-[acp] + Malonyl-[acyl-carrier protein] <=> 3-Oxododecanoyl-[acp] + CO2 + Acyl-carrier protein (R04963, EC 2.3.1.179, 2.3.1.85). Catalysed by fatty acid synthase, animal type: 141526445, Fasn1; 3-oxoacyl-[acyl-carrier-protein] synthase II: 141524348.
18. 3-Oxododecanoyl-[acp] => (3R)-3-Hydroxydodecanoyl-[acyl-carrier protein]. (3R)-3-Hydroxydodecanoyl-[acyl-carrier protein] + NADP+ <=> 3-Oxododecanoyl-[acp] + NADPH + H+ (R04964, EC 2.3.1.85). Catalysed by fatty acid synthase, animal type: 141526445, Fasn1.
19. (3R)-3-Hydroxydodecanoyl-[acyl-carrier protein] => trans-Dodec-2-enoyl-[acp]. (3R)-3-Hydroxydodecanoyl-[acyl-carrier protein] <=> trans-Dodec-2-enoyl-[acp] + H2O (R04965, EC 2.3.1.85). Catalysed by fatty acid synthase, animal type: 141526445, Fasn1.
20. trans-Dodec-2-enoyl-[acp] => Dodecanoyl-[acyl-carrier protein]. Dodecanoyl-[acyl-carrier protein] + NADP+ <=> trans-Dodec-2-enoyl-[acp] + NADPH + H+ (R04725, EC 2.3.1.85, 1.3.1.-). Catalysed by fatty acid synthase, animal type: 141526445, Fasn1; mitochondrial enoyl-[acyl-carrier protein] reductase / trans-2-enoyl-CoA reductase: 141532852.
21. Dodecanoyl-[acyl-carrier protein] + Malonyl-[acyl-carrier protein] => 3-Oxotetradecanoyl-[acp]. Dodecanoyl-[acyl-carrier protein] + Malonyl-[acyl-carrier protein] <=> 3-Oxotetradecanoyl-[acp] + CO2 + Acyl-carrier protein (R04726, EC 2.3.1.179, 2.3.1.85). Catalysed by fatty acid synthase, animal type: 141526445, Fasn1; 3-oxoacyl-[acyl-carrier-protein] synthase II: 141524348.
22. 3-Oxotetradecanoyl-[acp] => (3R)-3-Hydroxytetradecanoyl-[acyl-carrier protein]. (3R)-3-Hydroxytetradecanoyl-[acyl-carrier protein] + NADP+ <=> 3-Oxotetradecanoyl-[acp] + NADPH + H+ (R04566, EC 2.3.1.85). Catalysed by fatty acid synthase, animal type: 141526445, Fasn1.
23. (3R)-3-Hydroxytetradecanoyl-[acyl-carrier protein] => trans-Tetradec-2-enoyl-[acp]. (3R)-3-Hydroxytetradecanoyl-[acyl-carrier protein] <=> trans-Tetradec-2-enoyl-[acp] + H2O (R04568, EC 2.3.1.85). Catalysed by fatty acid synthase, animal type: 141526445, Fasn1.
24. trans-Tetradec-2-enoyl-[acp] => Tetradecanoyl-[acp]. Tetradecanoyl-[acp] + NADP+ <=> trans-Tetradec-2-enoyl-[acp] + NADPH + H+ (R04967, EC 2.3.1.85, 1.3.1.-). Catalysed by fatty acid synthase, animal type: 141526445, Fasn1; mitochondrial enoyl-[acyl-carrier protein] reductase / trans-2-enoyl-CoA reductase: 141532852.
25. Tetradecanoyl-[acp] + Malonyl-[acyl-carrier protein] => 3-Oxohexadecanoyl-[acp]. Tetradecanoyl-[acp] + Malonyl-[acyl-carrier protein] <=> 3-Oxohexadecanoyl-[acp] + CO2 + Acyl-carrier protein (R04968, EC 2.3.1.179, 2.3.1.85). Catalysed by fatty acid synthase, animal type: 141526445, Fasn1; 3-oxoacyl-[acyl-carrier-protein] synthase II: 141524348.
26. 3-Oxohexadecanoyl-[acp] => (3R)-3-Hydroxypalmitoyl-[acyl-carrier protein]. (3R)-3-Hydroxypalmitoyl-[acyl-carrier protein] + NADP+ <=> 3-Oxohexadecanoyl-[acp] + NADPH + H+ (R04543, EC 2.3.1.85). Catalysed by fatty acid synthase, animal type: 141526445, Fasn1.
27. (3R)-3-Hydroxypalmitoyl-[acyl-carrier protein] => trans-Hexadec-2-enoyl-[acp]. (3R)-3-Hydroxypalmitoyl-[acyl-carrier protein] <=> trans-Hexadec-2-enoyl-[acp] + H2O (R04544, EC 2.3.1.85). Catalysed by fatty acid synthase, animal type: 141526445, Fasn1.
28. trans-Hexadec-2-enoyl-[acp] => Hexadecanoyl-[acp]. Hexadecanoyl-[acp] + NADP+ <=> trans-Hexadec-2-enoyl-[acp] + NADPH + H+ (R04970, EC 2.3.1.85, 1.3.1.-). Catalysed by fatty acid synthase, animal type: 141526445, Fasn1; mitochondrial enoyl-[acyl-carrier protein] reductase / trans-2-enoyl-CoA reductase: 141532852.

## Reaction sequence 2 (genes listed for only part of it)
1. Palmitoyl-CoA => trans-Hexadec-2-enoyl-CoA. Palmitoyl-CoA + FAD <=> trans-Hexadec-2-enoyl-CoA + FADH2 (R01279, EC 1.3.3.6, 1.3.8.7, 1.3.8.9). Catalysed by acyl-CoA oxidase: 141524569, 141531848, 141534148; acyl-CoA dehydrogenase: Mcad (141528996); very long chain acyl-CoA dehydrogenase: Acadvl (141534395).
2. trans-Hexadec-2-enoyl-CoA <=> (S)-3-Hydroxyhexadecanoyl-CoA. (S)-3-Hydroxyhexadecanoyl-CoA <=> trans-Hexadec-2-enoyl-CoA + H2O (R04738, EC 4.2.1.17). Catalysed by enoyl-CoA hydratase: Echs1 (141526305); enoyl-CoA hydratase / long-chain 3-hydroxyacyl-CoA dehydrogenase: Mtpalpha (141525149).
3. (S)-3-Hydroxyhexadecanoyl-CoA <=> 3-Oxopalmitoyl-CoA. (S)-3-Hydroxyhexadecanoyl-CoA + NAD+ <=> 3-Oxopalmitoyl-CoA + NADH + H+ (R04737, EC 1.1.1.211). Catalysed by enoyl-CoA hydratase / long-chain 3-hydroxyacyl-CoA dehydrogenase: Mtpalpha.
4. 3-Oxopalmitoyl-CoA <=> Tetradecanoyl-CoA + Acetyl-CoA. Tetradecanoyl-CoA + Acetyl-CoA <=> CoA + 3-Oxopalmitoyl-CoA (R03991, EC 2.3.1.16). Catalysed by acetyl-CoA acyltransferase 2: Yip2 (141527971); acetyl-CoA acyltransferase: Mtpbeta (141536931).
5. Tetradecanoyl-CoA => trans-Tetradec-2-enoyl-CoA. Tetradecanoyl-CoA + FAD <=> trans-Tetradec-2-enoyl-CoA + FADH2 (R03990, EC 1.3.3.6, 1.3.8.7, 1.3.8.9). Catalysed by acyl-CoA oxidase: 141524569, 141531848, 141534148; acyl-CoA dehydrogenase: Mcad; very long chain acyl-CoA dehydrogenase: Acadvl.
6. trans-Tetradec-2-enoyl-CoA <=> (S)-3-Hydroxytetradecanoyl-CoA. (S)-3-Hydroxytetradecanoyl-CoA <=> trans-Tetradec-2-enoyl-CoA + H2O (R04740, EC 4.2.1.17). Catalysed by enoyl-CoA hydratase: Echs1; enoyl-CoA hydratase / long-chain 3-hydroxyacyl-CoA dehydrogenase: Mtpalpha.
7. (S)-3-Hydroxytetradecanoyl-CoA <=> 3-Oxotetradecanoyl-CoA. (S)-3-Hydroxytetradecanoyl-CoA + NAD+ <=> 3-Oxotetradecanoyl-CoA + NADH (R04739, EC 1.1.1.211). Catalysed by enoyl-CoA hydratase / long-chain 3-hydroxyacyl-CoA dehydrogenase: Mtpalpha.
8. 3-Oxotetradecanoyl-CoA <=> Lauroyl-CoA + Acetyl-CoA. Lauroyl-CoA + Acetyl-CoA <=> CoA + 3-Oxotetradecanoyl-CoA (R03858, EC 2.3.1.16). Catalysed by acetyl-CoA acyltransferase 2: Yip2; acetyl-CoA acyltransferase: Mtpbeta.
9. Lauroyl-CoA => 2-trans-Dodecenoyl-CoA. Lauroyl-CoA + FAD <=> 2-trans-Dodecenoyl-CoA + FADH2 (R03857, EC 1.3.3.6, 1.3.8.7). Catalysed by acyl-CoA oxidase: 141524569, 141531848, 141534148; acyl-CoA dehydrogenase: Mcad.
10. 2-trans-Dodecenoyl-CoA <=> (S)-3-Hydroxydodecanoyl-CoA. (S)-3-Hydroxydodecanoyl-CoA <=> 2-trans-Dodecenoyl-CoA + H2O (R04170, EC 4.2.1.17). Catalysed by enoyl-CoA hydratase: Echs1; enoyl-CoA hydratase / long-chain 3-hydroxyacyl-CoA dehydrogenase: Mtpalpha.
11. (S)-3-Hydroxydodecanoyl-CoA <=> 3-Oxododecanoyl-CoA. (S)-3-Hydroxydodecanoyl-CoA + NAD+ <=> 3-Oxododecanoyl-CoA + NADH + H+ (R04741, EC 1.1.1.211). Catalysed by enoyl-CoA hydratase / long-chain 3-hydroxyacyl-CoA dehydrogenase: Mtpalpha.
12. 3-Oxododecanoyl-CoA <=> Decanoyl-CoA + Acetyl-CoA. Decanoyl-CoA + Acetyl-CoA <=> CoA + 3-Oxododecanoyl-CoA (R04742, EC 2.3.1.16). Catalysed by acetyl-CoA acyltransferase 2: Yip2; acetyl-CoA acyltransferase: Mtpbeta.
13. Decanoyl-CoA => trans-Dec-2-enoyl-CoA. Decanoyl-CoA + FAD <=> trans-Dec-2-enoyl-CoA + FADH2 (R04754, EC 1.3.3.6, 1.3.8.7). Catalysed by acyl-CoA oxidase: 141524569, 141531848, 141534148; acyl-CoA dehydrogenase: Mcad.
14. trans-Dec-2-enoyl-CoA <=> (S)-Hydroxydecanoyl-CoA. (S)-Hydroxydecanoyl-CoA <=> trans-Dec-2-enoyl-CoA + H2O (R04744, EC 4.2.1.17). Catalysed by enoyl-CoA hydratase: Echs1; enoyl-CoA hydratase / long-chain 3-hydroxyacyl-CoA dehydrogenase: Mtpalpha.
15. (S)-Hydroxydecanoyl-CoA <=> 3-Oxodecanoyl-CoA. (S)-Hydroxydecanoyl-CoA + NAD+ <=> 3-Oxodecanoyl-CoA + NADH + H+ (R04743, EC 1.1.1.211). Catalysed by enoyl-CoA hydratase / long-chain 3-hydroxyacyl-CoA dehydrogenase: Mtpalpha.
16. 3-Oxodecanoyl-CoA <=> Octanoyl-CoA + Acetyl-CoA. Octanoyl-CoA + Acetyl-CoA <=> CoA + 3-Oxodecanoyl-CoA (R03778, EC 2.3.1.16). Catalysed by acetyl-CoA acyltransferase 2: Yip2; acetyl-CoA acyltransferase: Mtpbeta.
17. Octanoyl-CoA => trans-Oct-2-enoyl-CoA. Octanoyl-CoA + FAD <=> trans-Oct-2-enoyl-CoA + FADH2 (R03777, EC 1.3.3.6, 1.3.8.7). Catalysed by acyl-CoA oxidase: 141524569, 141531848, 141534148; acyl-CoA dehydrogenase: Mcad.
18. trans-Oct-2-enoyl-CoA <=> (S)-3-Hydroxyoctanoyl-CoA. (S)-3-Hydroxyoctanoyl-CoA <=> trans-Oct-2-enoyl-CoA + H2O (R04746, EC 4.2.1.17). Catalysed by enoyl-CoA hydratase: Echs1; enoyl-CoA hydratase / long-chain 3-hydroxyacyl-CoA dehydrogenase: Mtpalpha.
19. (S)-3-Hydroxyoctanoyl-CoA <=> 3-Oxooctanoyl-CoA. (S)-3-Hydroxyoctanoyl-CoA + NAD+ <=> 3-Oxooctanoyl-CoA + NADH + H+ (R04745, EC 1.1.1.211). Catalysed by enoyl-CoA hydratase / long-chain 3-hydroxyacyl-CoA dehydrogenase: Mtpalpha.
20. 3-Oxooctanoyl-CoA <=> Hexanoyl-CoA + Acetyl-CoA. Hexanoyl-CoA + Acetyl-CoA <=> CoA + 3-Oxooctanoyl-CoA (R04747, EC 2.3.1.16). Catalysed by acetyl-CoA acyltransferase 2: Yip2; acetyl-CoA acyltransferase: Mtpbeta.
21. Hexanoyl-CoA => trans-Hex-2-enoyl-CoA. Hexanoyl-CoA + FAD <=> trans-Hex-2-enoyl-CoA + FADH2 (R04751, EC 1.3.3.6, 1.3.8.1, 1.3.8.5, 1.3.8.7). Catalysed by acyl-CoA oxidase: 141524569, 141531848, 141534148; butyryl-CoA dehydrogenase: Arc42 (141526340); acyl-CoA dehydrogenase: Mcad; short-chain 2-methylacyl-CoA dehydrogenase: 141524389.
22. trans-Hex-2-enoyl-CoA <=> (S)-Hydroxyhexanoyl-CoA. (S)-Hydroxyhexanoyl-CoA <=> trans-Hex-2-enoyl-CoA + H2O (R04749, EC 4.2.1.17). Catalysed by enoyl-CoA hydratase: Echs1; enoyl-CoA hydratase / long-chain 3-hydroxyacyl-CoA dehydrogenase: Mtpalpha.
23. (S)-Hydroxyhexanoyl-CoA <=> 3-Oxohexanoyl-CoA. (S)-Hydroxyhexanoyl-CoA + NAD+ <=> 3-Oxohexanoyl-CoA + NADH + H+ (R04748, EC 1.1.1.211). Catalysed by enoyl-CoA hydratase / long-chain 3-hydroxyacyl-CoA dehydrogenase: Mtpalpha.
24. 3-Oxohexanoyl-CoA <=> Butanoyl-CoA + Acetyl-CoA. Acetyl-CoA + Butanoyl-CoA <=> CoA + 3-Oxohexanoyl-CoA (R01177, EC 2.3.1.16, 2.3.1.9). Catalysed by acetyl-CoA C-acetyltransferase: Acat2 (141527406), Acat1 (141527528); acetyl-CoA acyltransferase 2: Yip2; acetyl-CoA acyltransferase: Mtpbeta.
25. Butanoyl-CoA <=> Crotonoyl-CoA. Butanoyl-CoA + FAD <=> FADH2 + Crotonoyl-CoA (R01175, EC 1.3.3.6, 1.3.8.1, 1.3.8.7). Catalysed by acyl-CoA oxidase: 141524569, 141531848, 141534148; butyryl-CoA dehydrogenase: Arc42; acyl-CoA dehydrogenase: Mcad; short-chain 2-methylacyl-CoA dehydrogenase: 141524389.
26. Crotonoyl-CoA <=> (S)-3-Hydroxybutanoyl-CoA. (S)-3-Hydroxybutanoyl-CoA <=> Crotonoyl-CoA + H2O (R03026, EC 4.2.1.17). Catalysed by enoyl-CoA hydratase: Echs1; enoyl-CoA hydratase / long-chain 3-hydroxyacyl-CoA dehydrogenase: Mtpalpha.
27. (S)-3-Hydroxybutanoyl-CoA <=> Acetoacetyl-CoA. Reaction R01975.
28. Acetoacetyl-CoA <=> Acetyl-CoA. 2 Acetyl-CoA <=> CoA + Acetoacetyl-CoA (R00238, EC 2.3.1.16, 2.3.1.9). Catalysed by acetyl-CoA C-acetyltransferase: Acat2, Acat1; acetyl-CoA acyltransferase 2: Yip2; acetyl-CoA acyltransferase: Mtpbeta.

## Reaction sequence 3
1. Acyl-CoA + Acetyl-CoA => 3-Oxoacyl-CoA. Acyl-CoA + Acetyl-CoA <=> CoA + 3-Oxoacyl-CoA (R00391, EC 2.3.1.16). Catalysed by acetyl-CoA acyltransferase 2: Yip2; acetyl-CoA acyltransferase: Mtpbeta.
2. 3-Oxoacyl-CoA => (3S)-3-Hydroxyacyl-CoA. (3S)-3-Hydroxyacyl-CoA + NAD+ <=> 3-Oxoacyl-CoA + NADH + H+ (R01778, EC 1.1.1.211). Catalysed by enoyl-CoA hydratase / long-chain 3-hydroxyacyl-CoA dehydrogenase: Mtpalpha.
3. (3S)-3-Hydroxyacyl-CoA => trans-2,3-Dehydroacyl-CoA. (3S)-3-Hydroxyacyl-CoA <=> trans-2,3-Dehydroacyl-CoA + H2O (R02685, EC 4.2.1.17). Catalysed by enoyl-CoA hydratase: Echs1; enoyl-CoA hydratase / long-chain 3-hydroxyacyl-CoA dehydrogenase: Mtpalpha.
4. trans-2,3-Dehydroacyl-CoA => Acyl-CoA. Acyl-CoA + NADP+ <=> trans-2,3-Dehydroacyl-CoA + NADPH + H+ (R07162, EC 1.3.1.38). Catalysed by mitochondrial enoyl-[acyl-carrier protein] reductase / trans-2-enoyl-CoA reductase: 141532852.
5. From the substrate of step 1: Butanoyl-CoA + Acetyl-CoA <=> 3-Oxohexanoyl-CoA. Reaction R01177 (Acat2, Acat1, Yip2, Mtpbeta), as in step 24 of reaction sequence 2.
6. 3-Oxohexanoyl-CoA <=> (S)-Hydroxyhexanoyl-CoA. Reaction R04748 (Mtpalpha), as in step 23 of reaction sequence 2.
7. (S)-Hydroxyhexanoyl-CoA <=> trans-Hex-2-enoyl-CoA. Reaction R04749 (Echs1, Mtpalpha), as in step 22 of reaction sequence 2.
8. trans-Hex-2-enoyl-CoA => Hexanoyl-CoA. trans-Hex-2-enoyl-CoA + NADPH + H+ <=> Hexanoyl-CoA + NADP+ (R06985, EC 1.3.1.38). Catalysed by mitochondrial enoyl-[acyl-carrier protein] reductase / trans-2-enoyl-CoA reductase: 141532852.
9. Hexanoyl-CoA + Acetyl-CoA <=> 3-Oxooctanoyl-CoA. Reaction R04747 (Yip2, Mtpbeta), as in step 20 of reaction sequence 2.
10. 3-Oxooctanoyl-CoA <=> (S)-3-Hydroxyoctanoyl-CoA. Reaction R04745 (Mtpalpha), as in step 19 of reaction sequence 2.
11. (S)-3-Hydroxyoctanoyl-CoA <=> trans-Oct-2-enoyl-CoA. Reaction R04746 (Echs1, Mtpalpha), as in step 18 of reaction sequence 2.
12. trans-Oct-2-enoyl-CoA => Octanoyl-CoA. Octanoyl-CoA + NADP+ <=> trans-Oct-2-enoyl-CoA + NADPH + H+ (R03776, EC 1.3.1.38). Catalysed by mitochondrial enoyl-[acyl-carrier protein] reductase / trans-2-enoyl-CoA reductase: 141532852.
13. Octanoyl-CoA + Acetyl-CoA <=> 3-Oxodecanoyl-CoA. Reaction R03778 (Yip2, Mtpbeta), as in step 16 of reaction sequence 2.
14. 3-Oxodecanoyl-CoA <=> (S)-Hydroxydecanoyl-CoA. Reaction R04743 (Mtpalpha), as in step 15 of reaction sequence 2.
15. (S)-Hydroxydecanoyl-CoA <=> trans-Dec-2-enoyl-CoA. Reaction R04744 (Echs1, Mtpalpha), as in step 14 of reaction sequence 2.
16. trans-Dec-2-enoyl-CoA => Decanoyl-CoA. Decanoyl-CoA + NADP+ <=> trans-Dec-2-enoyl-CoA + NADPH + H+ (R04753, EC 1.3.1.38). Catalysed by mitochondrial enoyl-[acyl-carrier protein] reductase / trans-2-enoyl-CoA reductase: 141532852.
17. Decanoyl-CoA + Acetyl-CoA <=> 3-Oxododecanoyl-CoA. Reaction R04742 (Yip2, Mtpbeta), as in step 12 of reaction sequence 2.
18. 3-Oxododecanoyl-CoA <=> (S)-3-Hydroxydodecanoyl-CoA. Reaction R04741 (Mtpalpha), as in step 11 of reaction sequence 2.
19. (S)-3-Hydroxydodecanoyl-CoA <=> 2-trans-Dodecenoyl-CoA. Reaction R04170 (Echs1, Mtpalpha), as in step 10 of reaction sequence 2.
20. 2-trans-Dodecenoyl-CoA => Lauroyl-CoA. Lauroyl-CoA + NADP+ <=> 2-trans-Dodecenoyl-CoA + NADPH + H+ (R03856, EC 1.3.1.38). Catalysed by mitochondrial enoyl-[acyl-carrier protein] reductase / trans-2-enoyl-CoA reductase: 141532852.
21. Lauroyl-CoA + Acetyl-CoA <=> 3-Oxotetradecanoyl-CoA. Reaction R03858 (Yip2, Mtpbeta), as in step 8 of reaction sequence 2.
22. 3-Oxotetradecanoyl-CoA <=> (S)-3-Hydroxytetradecanoyl-CoA. Reaction R04739 (Mtpalpha), as in step 7 of reaction sequence 2.
23. (S)-3-Hydroxytetradecanoyl-CoA <=> trans-Tetradec-2-enoyl-CoA. Reaction R04740 (Echs1, Mtpalpha), as in step 6 of reaction sequence 2.
24. trans-Tetradec-2-enoyl-CoA => Tetradecanoyl-CoA. Tetradecanoyl-CoA + NADP+ <=> trans-Tetradec-2-enoyl-CoA + NADPH + H+ (R03989, EC 1.3.1.38). Catalysed by mitochondrial enoyl-[acyl-carrier protein] reductase / trans-2-enoyl-CoA reductase: 141532852.
25. Tetradecanoyl-CoA + Acetyl-CoA <=> 3-Oxopalmitoyl-CoA. Reaction R03991 (Yip2, Mtpbeta), as in step 4 of reaction sequence 2.
26. 3-Oxopalmitoyl-CoA <=> (S)-3-Hydroxyhexadecanoyl-CoA. Reaction R04737 (Mtpalpha), as in step 3 of reaction sequence 2.
27. (S)-3-Hydroxyhexadecanoyl-CoA <=> trans-Hexadec-2-enoyl-CoA. Reaction R04738 (Echs1, Mtpalpha), as in step 2 of reaction sequence 2.
28. trans-Hexadec-2-enoyl-CoA => Palmitoyl-CoA. Palmitoyl-CoA + NADP+ <=> trans-Hexadec-2-enoyl-CoA + NADPH + H+ (R01278, EC 1.3.1.38). Catalysed by mitochondrial enoyl-[acyl-carrier protein] reductase / trans-2-enoyl-CoA reductase: 141532852.

## Reaction sequence 4
1. Acetyl-CoA => Malonyl-CoA. ATP + Acetyl-CoA + HCO3- <=> ADP + Orthophosphate + Malonyl-CoA (R00742, EC 6.4.1.2). Catalysed by acetyl-CoA carboxylase / biotin carboxylase 1: Acc (141534727).
2. Malonyl-CoA => Malonyl-[acyl-carrier protein]. Malonyl-CoA + Acyl-carrier protein <=> CoA + Malonyl-[acyl-carrier protein] (R01626, EC 2.3.1.39, 2.3.1.85). Catalysed by [acyl-carrier-protein] S-malonyltransferase: Beg (141535911); fatty acid synthase, animal type: 141526445, Fasn1.
3. From the substrate of step 1: Acetyl-CoA => Acetyl-[acyl-carrier protein]. Acetyl-CoA + Acyl-carrier protein <=> CoA + Acetyl-[acyl-carrier protein] (R01624, EC 2.3.1.85). Catalysed by fatty acid synthase, animal type: 141526445, Fasn1.
4. Acetyl-[acyl-carrier protein] + Malonyl-[acyl-carrier protein] => Acetoacetyl-[acp]. Reaction R04355 (141526445, Fasn1, 141524348), as in step 1 of reaction sequence 1.

## Reaction sequence 5 (genes listed for only part of it)
1. (6Z,9Z,12Z,15Z,18Z,21Z)-Tetracosahexaenoyl-CoA => (2E,6Z,9Z,12Z,15Z,18Z,21Z)-Tetracosaheptaenoyl-CoA. (6Z,9Z,12Z,15Z,18Z,21Z)-Tetracosahexaenoyl-CoA + Oxygen <=> (2E,6Z,9Z,12Z,15Z,18Z,21Z)-Tetracosaheptaenoyl-CoA + Hydrogen peroxide (R07934, EC 1.3.3.6). Catalysed by acyl-CoA oxidase: 141524569, 141531848, 141534148.
2. (2E,6Z,9Z,12Z,15Z,18Z,21Z)-Tetracosaheptaenoyl-CoA => (3R,6Z,9Z,12Z,15Z,18Z,21Z)-3-Hydroxytetracosahexaenoyl-CoA. Reaction R07935.
3. (3R,6Z,9Z,12Z,15Z,18Z,21Z)-3-Hydroxytetracosahexaenoyl-CoA => (6Z,9Z,12Z,15Z,18Z,21Z)-3-Oxotetracosahexaenoyl-CoA. Reaction R07936.
4. (6Z,9Z,12Z,15Z,18Z,21Z)-3-Oxotetracosahexaenoyl-CoA => (4Z,7Z,10Z,13Z,16Z,19Z)-Docosahexaenoyl-CoA. (4Z,7Z,10Z,13Z,16Z,19Z)-Docosahexaenoyl-CoA + Acetyl-CoA <=> CoA + (6Z,9Z,12Z,15Z,18Z,21Z)-3-Oxotetracosahexaenoyl-CoA (R07937, EC 2.3.1.176). Catalysed by sterol carrier protein 2: Scpx (141525546).
5. New starting compound: (6Z,9Z,12Z,15Z,18Z)-Tetracosapentaenoyl-CoA => (2E,6Z,9Z,12Z,15Z,18Z)-Tetracosahexaenoyl-CoA. (6Z,9Z,12Z,15Z,18Z)-Tetracosapentaenoyl-CoA + Oxygen <=> (2E,6Z,9Z,12Z,15Z,18Z)-Tetracosahexaenoyl-CoA + Hydrogen peroxide (R07950, EC 1.3.3.6). Catalysed by acyl-CoA oxidase: 141524569, 141531848, 141534148.
6. (2E,6Z,9Z,12Z,15Z,18Z)-Tetracosahexaenoyl-CoA => (3R,6Z,9Z,12Z,15Z,18Z)-3-Hydroxytetracosapentaenoyl-CoA. Reaction R07951.
7. (3R,6Z,9Z,12Z,15Z,18Z)-3-Hydroxytetracosapentaenoyl-CoA => (6Z,9Z,12Z,15Z,18Z)-3-Oxotetracosapentaenoyl-CoA. Reaction R07952.
8. (6Z,9Z,12Z,15Z,18Z)-3-Oxotetracosapentaenoyl-CoA => (4Z,7Z,10Z,13Z,16Z)-Docosapentaenoyl-CoA. (4Z,7Z,10Z,13Z,16Z)-Docosapentaenoyl-CoA + Acetyl-CoA <=> CoA + (6Z,9Z,12Z,15Z,18Z)-3-Oxotetracosapentaenoyl-CoA (R07953, EC 2.3.1.176). Catalysed by sterol carrier protein 2: Scpx.

## Further reactions
- Hexadecanoic acid => Palmitoyl-CoA. ATP + Hexadecanoic acid + CoA <=> AMP + Palmitoyl-CoA + Diphosphate (R01280, EC 6.2.1.3). Catalysed by long-chain-fatty-acid---CoA ligase: 141526820, Acsl (141530841); long-chain-fatty-acid---CoA ligase: Bgm (141527755).
- Hexadecanoyl-[acp] => Hexadecanoic acid. Hexadecanoyl-[acp] + H2O <=> Acyl-carrier protein + Hexadecanoic acid (R01706, EC 2.3.1.85). Catalysed by fatty acid synthase, animal type: 141526445, Fasn1.
- Hexadecanoyl-[acp] => 3-Oxostearoyl-[acp]. Hexadecanoyl-[acp] + Malonyl-[acyl-carrier protein] <=> 3-Oxostearoyl-[acp] + Acyl-carrier protein + CO2 (R07762, EC 2.3.1.179, 2.3.1.199). Catalysed by 3-oxoacyl-[acyl-carrier-protein] synthase II: 141524348; elongation of very long chain fatty acids protein 6: 141531074.
- Palmitoyl-CoA => Hexadecanoic acid. Palmitoyl-CoA + H2O <=> CoA + Hexadecanoic acid (R01274, EC 3.1.2.22). Catalysed by palmitoyl-protein thioesterase: Ppt1 (141525026), Ppt2 (141526214).
- Palmitoyl-CoA => 3-Oxostearoyl-CoA. Malonyl-CoA + Palmitoyl-CoA <=> 3-Oxostearoyl-CoA + CoA + CO2 (R07758, EC 2.3.1.199). Catalysed by elongation of very long chain fatty acids protein 6: 141531074.
- 3-Oxostearoyl-CoA => 3-Hydroxyoctadecanoyl-CoA. 3-Oxostearoyl-CoA + NADPH + H+ <=> 3-Hydroxyoctadecanoyl-CoA + NADP+ (R07759, EC 1.1.1.330). Catalysed by 17beta-estradiol 17-dehydrogenase / very-long-chain 3-oxoacyl-CoA reductase: 141534948.
- 3-Hydroxyoctadecanoyl-CoA => (2E)-Octadecenoyl-CoA. 3-Hydroxyoctadecanoyl-CoA <=> (2E)-Octadecenoyl-CoA + H2O (R07760, EC 4.2.1.134). Catalysed by very-long-chain (3R)-3-hydroxyacyl-CoA dehydratase: Hacd2 (141533673), Hacd1 (141535131).
- (2E)-Octadecenoyl-CoA => Stearoyl-CoA. (2E)-Octadecenoyl-CoA + NADPH + H+ <=> Stearoyl-CoA + NADP+ (R07761, EC 1.3.1.93). Catalysed by very-long-chain enoyl-CoA reductase: 141527888.
- Links Stearoyl-CoA and Oleoyl-CoA. Stearoyl-CoA + 2 Ferrocytochrome b5 + Oxygen + 2 H+ <=> Oleoyl-CoA + 2 Ferricytochrome b5 + 2 H2O (R02222, EC 1.14.19.1). Catalysed by stearoyl-CoA desaturase (Delta-9 desaturase): 141530128, 141530917, 141531256, 141531258, 141531260, 141531262.
- L-Palmitoylcarnitine => Palmitoyl-CoA. Palmitoyl-CoA + L-Carnitine <=> CoA + L-Palmitoylcarnitine (R01923, EC 2.3.1.21). Catalysed by carnitine O-palmitoyltransferase 1, liver isoform: Whd (141528776); carnitine O-palmitoyltransferase 2: Cpt2 (141529673).
- Malonate => Malonyl-CoA. ATP + Malonate + CoA <=> AMP + Diphosphate + Malonyl-CoA (R12300, EC 6.2.1.76, 6.2.1.-). Catalysed by malonyl-CoA/methylmalonyl-CoA synthetase: 141528974.

## Other genes on the map
- 141525568: very long chain fatty acid elongase 4 [K10249; EC 2.3.1.199]
- 141534981: very long chain fatty acid elongase AAEL008004-like isoform X1 [K10250; EC 2.3.1.199]
- 141534982: very long chain fatty acid elongase AAEL008004-like [K10250; EC 2.3.1.199]

The pathway described above: Fatty acid metabolism - Cotesia typhae
KEGG pathway ctyp01212
Class: Pathway map

## Modules complete in this genome
- beta-Oxidation, acyl-CoA synthesis (M00086)
- Fatty acid elongation in endoplasmic reticulum (M00415)
- Fatty acid biosynthesis, initiation (M00082)
- Fatty acid biosynthesis, elongation (M00083)
- Fatty acid elongation in mitochondria (M00085)
- beta-Oxidation (M00087)
